1108812.3 (emmamglass/ProbioticsAndWomensHealth): Chlorocyclohexane and chlorobenzene degradation
Organism: Mycobacterium longobardum
15 reactions and 12 genes.
The model file names no subsystems; reactions are grouped by the subsystem or pathway that their identifiers have in BiGG, VMH, KEGG or MetaCyc, so a group may be only a fragment of its pathway.
Identifiers like mmin:MMIN_14740 are KEGG genes, often of other species, which seem to stand in for this genome's matching genes.

1. 1,3,4,6-Tetrachloro-1,4-cyclohexadiene chlorohydrolase (rxn20040_c), EC 3.8.1.5
   1,3,4,6-Tetrachloro-1,4-cyclohexadiene + H2O ⇌ H+ + Cl- + 2,4,5-Trichloro-2,5-cyclohexadiene-1-ol  (cytosol)
   Genes: mmin:MMIN_14740 or mmin:MMIN_04590 or rhoz:GXP67_10580

2. LINB2-RXN (rxn20041_c), EC 3.8.1.5
   2,4,5-Trichloro-2,5-cyclohexadiene-1-ol + H2O ⇌ Cl- + 2,5-Dichloro-2,5-cyclohexadiene-1,4-diol + H+  (cytosol)
   Genes: mmin:MMIN_14740 or mmin:MMIN_04590 or rhoz:GXP67_10580

3. beta-hexachlorocyclohexane halidohydrolase (rxn07484_c), EC 3.8.1.5
   beta-BHC + H2O ⇌ beta-2,3,4,5,6-Pentachlorocyclohexanol + H+ + Cl-  (cytosol)
   Genes: mmin:MMIN_14740 or mmin:MMIN_04590 or rhoz:GXP67_10580

4. beta-2,3,4,5,6-Pentachlorocyclohexanol halidohydrolase (rxn07485_c), EC 3.8.1.5
   H2O + beta-2,3,4,5,6-Pentachlorocyclohexanol ⇌ beta-2,3,5,6-Tetrachloro-1,4-cyclohexanediol + H+ + Cl-  (cytosol)
   Genes: mmin:MMIN_14740 or mmin:MMIN_04590 or rhoz:GXP67_10580

5. Chloroacetic acid halidohydrolase (rxn03599_c), EC 3.8.1.2, 3.8.1.3
   H2O + Chloroacetic acid ⇌ Glycolate + H+ + Cl-  (cytosol)
   Genes: mff:MFFC18_14860 or spse:SULPSESMR1_01227

6. 4-carboxymethylenebut-2-en-4-olide lactonohydrolase (rxn38509_c), EC 3.1.1.45
   trans-4-Carboxymethylenebut-2-en-4-olide + H2O ⇌ Maleylacetate + H+  (cytosol)
   Genes: dpg:DESPIGER_0862 or mjd:JDM601_2511 or mjd:JDM601_2105 or tpx:Turpa_0281

7. 4-Carboxymethylenebut-2-en-4-olide lactonohydrolase (rxn38059_c), EC 3.1.1.45
   4-Carboxymethylenebut-2-en-4-olide + H2O ⇌ H+ + Maleylacetate  (cytosol)
   Genes: dpg:DESPIGER_0862 or mjd:JDM601_2511 or mjd:JDM601_2105 or tpx:Turpa_0281

8. 4-carboxymethylenebut-2-en-4-olide lactonohydrolase (rxn04650_c), EC 3.1.1.45
   2,5-Dichloro-carboxymethylenebut-2-en-4-olide + H2O → 2,5-Dichloro-4-oxohex-2-enedioate + H+  (cytosol)
   Genes: dpg:DESPIGER_0862 or mjd:JDM601_2511 or mjd:JDM601_2105 or tpx:Turpa_0281

9. 2,3,5-trichlorodienelactone lactonohydrolase (rxn15998_c), EC 3.1.1.45
   2,3,5-Trichlorodienelactone + H2O → 2,3,5-Trichloromaleylacetate + H+  (cytosol)
   Genes: dpg:DESPIGER_0862 or mjd:JDM601_2511 or mjd:JDM601_2105 or tpx:Turpa_0281

10. Protoanemonin lactonohydrolase (rxn03800_c), EC 3.1.1.45
   Protoanemonin + H2O ⇌ cis-Acetylacrylate + H+  (cytosol)
   Genes: dpg:DESPIGER_0862 or mjd:JDM601_2511 or mjd:JDM601_2105 or tpx:Turpa_0281

11. rxn06912 (rxn06912_c), EC 1.14.11.-
   2,4-D + O2 + 2-Oxoglutarate → CO2 + Succinate + Glyoxalate + 2,4-Dichlorophenol  (cytosol)
   Genes: cox:E0W60_36550

12. 2,4-dichlorophenol,NADPH:oxygen oxidoreductase(6-hydroxylating) (rxn02807_c), EC 1.14.13.20
   2,4-Dichlorophenol + NADPH + O2 + H+ → 3,5-Dichlorocatechol + H2O + NADP  (cytosol)
   Genes: drg:H9K76_13735

13. rxn03786 (rxn03786_c), EC 1.14.11.-
   2 4-CPA + O2 → 2 Glyoxalate + 2 p-Chlorophenol  (cytosol)
   Genes: cox:E0W60_36550

14. 4-Chlorophenol,Nadph:Oxygen Oxidoreductase (6-Hydroxylating) (rxn03741_c), EC 1.14.13.-, 1.14.13.20, 1.14.13.7
   p-Chlorophenol + NADPH + O2 + H+ → 4-Chlorocatechol + H2O + NADP  (cytosol)
   Genes: drg:H9K76_13735

15. rxn03706 (rxn03706_c), EC 1.13.11.2
   O2 + 4-Chlorocatechol → 5-Chloro-2-hydroxymuconic semialdehyde + H+  (cytosol)
   Genes: pna:Pnap_0614

Genes: mmin:MMIN_14740, mmin:MMIN_04590, rhoz:GXP67_10580, drg:H9K76_13735, mff:MFFC18_14860, spse:SULPSESMR1_01227, dpg:DESPIGER_0862, mjd:JDM601_2511, mjd:JDM601_2105, tpx:Turpa_0281, cox:E0W60_36550, pna:Pnap_0614